Pathway: Biosynthesis of cofactors - Serratia sp. SCBI (part 2 of 2)
KEGG pathway sers01240
Organism: Serratia sp. SCBI (Prokaryotes > Bacteria > Enterobacteria > Serratia)
Projected from a reference pathway through KEGG orthologs, so not all of it need apply to this organism.
Only part of this genome's gene assignments is listed here.

Adenine ribonucleotide biosynthesis, IMP => ADP,ATP (module M00049, complete in this genome):
4) ADP => ATP. ATP + NDP <=> ADP + Nucleoside triphosphate (R00331, EC 2.7.4.6). Catalysed by nucleoside-diphosphate kinase: ndk.

Lipoic acid biosynthesis, plants and bacteria, octanoyl-ACP => dihydrolipoyl-E2/H (module M00881, complete in this genome):
1) Octanoyl-[acp] => [Lipoyl-carrier protein E2]-N6-octanoyl-L-lysine. Octanoyl-[acp] + Lipoyl-carrier protein E2 <=> [Lipoyl-carrier protein E2]-N6-octanoyl-L-lysine + Acyl-carrier protein (R12427, EC 2.3.1.181). Catalysed by lipoyl(octanoyl) transferase: SERRSCBI_05485.
2) [Lipoyl-carrier protein E2]-N6-octanoyl-L-lysine => Enzyme N6-(dihydrolipoyl)lysine. [Lipoyl-carrier protein E2]-N6-octanoyl-L-lysine + [Fe-S] cluster scaffold protein carrying a [4Fe-4S]2+ cluster + 2 S-Adenosyl-L-methionine + 2 Reduced [2Fe-2S] ferredoxin + 8 H+ <=> Enzyme N6-(dihydrolipoyl)lysine + [Fe-S] cluster scaffold protein + 2 Hydrogen sulfide + 4 Fe2+ + 2 L-Methionine + 2 5'-Deoxyadenosine + 2 Oxidized [2Fe-2S] ferredoxin (R12423, EC 2.8.1.8). Catalysed by lipoyl synthase: SERRSCBI_05480.
3) From the substrate of step 1: Octanoyl-[acp] => [Glycine cleavage system H]-N6-octanoyl-L-lysine. Octanoyl-[acp] + Glycine cleavage system H <=> [Glycine cleavage system H]-N6-octanoyl-L-lysine + Acyl-carrier protein (R12428, EC 2.3.1.181). Catalysed by lipoyl(octanoyl) transferase: SERRSCBI_05485.
4) [Glycine cleavage system H]-N6-octanoyl-L-lysine => Dihydrolipoylprotein. [Glycine cleavage system H]-N6-octanoyl-L-lysine + [Fe-S] cluster scaffold protein carrying a [4Fe-4S]2+ cluster + 2 S-Adenosyl-L-methionine + 2 Reduced [2Fe-2S] ferredoxin + 8 H+ <=> Dihydrolipoylprotein + [Fe-S] cluster scaffold protein + 2 Hydrogen sulfide + 4 Fe2+ + 2 L-Methionine + 2 5'-Deoxyadenosine + 2 Oxidized [2Fe-2S] ferredoxin (R12424, EC 2.8.1.8). Catalysed by lipoyl synthase: SERRSCBI_05480.

Glutathione biosynthesis, glutamate => glutathione (module M00118, complete in this genome):
1) L-Glutamate => gamma-L-Glutamyl-L-cysteine. ATP + L-Glutamate + L-Cysteine <=> ADP + Orthophosphate + gamma-L-Glutamyl-L-cysteine (R00894, EC 6.3.2.2). Catalysed by glutamate---cysteine ligase: SERRSCBI_03865.
2) gamma-L-Glutamyl-L-cysteine => Glutathione. ATP + gamma-L-Glutamyl-L-cysteine + Glycine <=> ADP + Orthophosphate + Glutathione (R00497, EC 6.3.2.3). Catalysed by glutathione synthase: SERRSCBI_20080.

Heme biosynthesis, plants and bacteria, glutamate => heme (module M00121, partly present):
1) L-Glutamate => L-Glutamyl-tRNA(Glu). tRNA(Glu) + L-Glutamate + ATP <=> L-Glutamyl-tRNA(Glu) + Diphosphate + AMP (R05578, EC 6.1.1.17). Catalysed by glutamyl-tRNA synthetase: gltX (SERRSCBI_17190).
2) L-Glutamyl-tRNA(Glu) => (S)-4-Amino-5-oxopentanoate. L-Glutamyl-tRNA(Glu) + NADPH + H+ <=> (S)-4-Amino-5-oxopentanoate + tRNA(Glu) + NADP+ (R04109, EC 1.2.1.70). Catalysed by glutamyl-tRNA reductase: hemA (SERRSCBI_09425).
3) (S)-4-Amino-5-oxopentanoate => 5-Aminolevulinate. Reaction R02272.
4) 5-Aminolevulinate => Porphobilinogen. 2 5-Aminolevulinate <=> Porphobilinogen + 2 H2O (R00036, EC 4.2.1.24). Catalysed by porphobilinogen synthase: SERRSCBI_01140.
5) Porphobilinogen => Hydroxymethylbilane. 4 Porphobilinogen + H2O <=> Hydroxymethylbilane + 4 Ammonia (R00084, EC 2.5.1.61). Catalysed by hydroxymethylbilane synthase: hemC (SERRSCBI_00785).
6) Hydroxymethylbilane => Uroporphyrinogen III. Hydroxymethylbilane <=> Uroporphyrinogen III + H2O (R03165, EC 4.2.1.75). Catalysed by uroporphyrinogen-III synthase: hemD (SERRSCBI_00780).
7) Uroporphyrinogen III => Coproporphyrinogen III. Uroporphyrinogen III <=> Coproporphyrinogen III + 4 CO2 (R03197, EC 4.1.1.37). Catalysed by uroporphyrinogen decarboxylase: hemE (SERRSCBI_01325).
8) Coproporphyrinogen III => Protoporphyrinogen IX. Coproporphyrinogen III + Oxygen <=> Protoporphyrinogen IX + 2 CO2 + 2 H2O (R03220, EC 1.3.3.3). Catalysed by coproporphyrinogen III oxidase: SERRSCBI_17375. Alternatively: Coproporphyrinogen III + 2 S-Adenosyl-L-methionine <=> Protoporphyrinogen IX + 2 CO2 + 2 L-Methionine + 2 5'-Deoxyadenosine (R06895, EC 1.3.98.3). Catalysed by oxygen-independent coproporphyrinogen III oxidase: SERRSCBI_11300, SERRSCBI_23290.
9) Protoporphyrinogen IX => Protoporphyrin. Protoporphyrinogen IX + 3 Quinone <=> Protoporphyrin + 3 Hydroquinone (R09489, EC 1.3.5.3). Catalysed by menaquinone-dependent protoporphyrinogen oxidase: hemG (SERRSCBI_01195).
10) Protoporphyrin => Heme. Protoporphyrin + Fe2+ <=> Heme + 2 H+ (R00310, EC 4.98.1.1). Catalysed by protoporphyrin/coproporphyrin ferrochelatase: hemH (SERRSCBI_05120).

Menaquinone biosynthesis, chorismate (+ polyprenyl-PP) => menaquinol (module M00116, partly present):
1) Chorismate <=> Isochorismate. Reaction R01717.
2) Isochorismate => 2-Succinyl-5-enolpyruvyl-6-hydroxy-3-cyclohexene-1-carboxylate. Isochorismate + 2-Oxoglutarate <=> 2-Succinyl-5-enolpyruvyl-6-hydroxy-3-cyclohexene-1-carboxylate + CO2 (R08165, EC 2.2.1.9). Catalysed by 2-succinyl-5-enolpyruvyl-6-hydroxy-3-cyclohexene-1-carboxylate synthase: SERRSCBI_16465.
3) 2-Succinyl-5-enolpyruvyl-6-hydroxy-3-cyclohexene-1-carboxylate => (1R,6R)-6-Hydroxy-2-succinylcyclohexa-2,4-diene-1-carboxylate. 2-Succinyl-5-enolpyruvyl-6-hydroxy-3-cyclohexene-1-carboxylate <=> (1R,6R)-6-Hydroxy-2-succinylcyclohexa-2,4-diene-1-carboxylate + Pyruvate (R08166, EC 4.2.99.20). Catalysed by 2-succinyl-6-hydroxy-2,4-cyclohexadiene-1-carboxylate synthase: SERRSCBI_16460.
4) (1R,6R)-6-Hydroxy-2-succinylcyclohexa-2,4-diene-1-carboxylate => 2-Succinylbenzoate. 2-Succinylbenzoate + H2O <=> (1R,6R)-6-Hydroxy-2-succinylcyclohexa-2,4-diene-1-carboxylate (R04031, EC 4.2.1.113). Catalysed by o-succinylbenzoate synthase: SERRSCBI_16450.
5) 2-Succinylbenzoate => 2-Succinylbenzoyl-CoA. ATP + 2-Succinylbenzoate + CoA <=> AMP + Diphosphate + 2-Succinylbenzoyl-CoA (R04030, EC 6.2.1.26). Catalysed by o-succinylbenzoate---CoA ligase: SERRSCBI_16445.
6) 2-Succinylbenzoyl-CoA => 1,4-Dihydroxy-2-naphthoyl-CoA. 2-Succinylbenzoyl-CoA <=> 1,4-Dihydroxy-2-naphthoyl-CoA + H2O (R07263, EC 4.1.3.36). Catalysed by naphthoate synthase: SERRSCBI_16455.
7) 1,4-Dihydroxy-2-naphthoyl-CoA => 1,4-Dihydroxy-2-naphthoate. 1,4-Dihydroxy-2-naphthoyl-CoA + H2O <=> 1,4-Dihydroxy-2-naphthoate + CoA (R07262, EC 3.1.2.28). Catalysed by 1,4-dihydroxy-2-naphthoyl-CoA hydrolase: SERRSCBI_10350.
8) 1,4-Dihydroxy-2-naphthoate + all-trans-Polyprenyl diphosphate => Demethylmenaquinol. all-trans-Polyprenyl diphosphate + 1,4-Dihydroxy-2-naphthoate <=> Demethylmenaquinol + Diphosphate + CO2 (R10757, EC 2.5.1.74). Catalysed by 1,4-dihydroxy-2-naphthoate polyprenyltransferase: SERRSCBI_22895.
9) Demethylmenaquinol => Menaquinol. Demethylmenaquinol + S-Adenosyl-L-methionine <=> Menaquinol + S-Adenosyl-L-homocysteine (R09736, EC 2.1.1.163). Catalysed by demethylmenaquinone methyltransferase / 2-methoxy-6-polyprenyl-1,4-benzoquinol methylase: ubiE.

Pimeloyl-ACP biosynthesis, BioC-BioH pathway, malonyl-ACP => pimeloyl-ACP (module M00572, partly present):
1) Malonyl-[acyl-carrier protein] => Malonyl-[acp] methyl ester. S-Adenosyl-L-methionine + Malonyl-[acyl-carrier protein] <=> S-Adenosyl-L-homocysteine + Malonyl-[acp] methyl ester (R09543, EC 2.1.1.197). Catalysed by malonyl-CoA O-methyltransferase: SERRSCBI_06050.
2) Malonyl-[acp] methyl ester => 3-Ketoglutaryl-[acp] methyl ester. Malonyl-[acp] methyl ester + Malonyl-[acyl-carrier protein] <=> 3-Ketoglutaryl-[acp] methyl ester + CO2 + Acyl-carrier protein (R10115, EC 2.3.1.179, 2.3.1.41). Catalysed by 3-oxoacyl-[acyl-carrier-protein] synthase I: SERRSCBI_16870; 3-oxoacyl-[acyl-carrier-protein] synthase II: SERRSCBI_08340, SERRSCBI_08975, SERRSCBI_19300.
3) 3-Ketoglutaryl-[acp] methyl ester => 3-Hydroxyglutaryl-[acp] methyl ester. 3-Ketoglutaryl-[acp] methyl ester + NADPH + H+ <=> 3-Hydroxyglutaryl-[acp] methyl ester + NADP+ (R10116, EC 1.1.1.100). Catalysed by 3-oxoacyl-[acyl-carrier protein] reductase: SERRSCBI_02735, fabG (SERRSCBI_08965), SERRSCBI_14630, SERRSCBI_18630, SERRSCBI_21265.
4) 3-Hydroxyglutaryl-[acp] methyl ester => Enoylglutaryl-[acp] methyl ester. 3-Hydroxyglutaryl-[acp] methyl ester <=> Enoylglutaryl-[acp] methyl ester + H2O (R10117, EC 4.2.1.59). Catalysed by 3-hydroxyacyl-[acyl-carrier-protein] dehydratase: SERRSCBI_11210, SERRSCBI_18870.
5) Enoylglutaryl-[acp] methyl ester => Glutaryl-[acp] methyl ester. Reaction R10118.
6) Glutaryl-[acp] methyl ester => 3-Ketopimeloyl-[acp] methyl ester. Glutaryl-[acp] methyl ester + Malonyl-[acyl-carrier protein] <=> 3-Ketopimeloyl-[acp] methyl ester + CO2 + Acyl-carrier protein (R10119, EC 2.3.1.179, 2.3.1.41). Catalysed by 3-oxoacyl-[acyl-carrier-protein] synthase I: SERRSCBI_16870; 3-oxoacyl-[acyl-carrier-protein] synthase II: SERRSCBI_08340, SERRSCBI_08975, SERRSCBI_19300.
7) 3-Ketopimeloyl-[acp] methyl ester => 3-Hydroxypimeloyl-[acp] methyl ester. 3-Ketopimeloyl-[acp] methyl ester + NADPH + H+ <=> 3-Hydroxypimeloyl-[acp] methyl ester + NADP+ (R10120, EC 1.1.1.100). Catalysed by 3-oxoacyl-[acyl-carrier protein] reductase: SERRSCBI_02735, fabG, SERRSCBI_14630, SERRSCBI_18630, SERRSCBI_21265.
8) 3-Hydroxypimeloyl-[acp] methyl ester => Enoylpimeloyl-[acp] methyl ester. 3-Hydroxypimeloyl-[acp] methyl ester <=> Enoylpimeloyl-[acp] methyl ester + H2O (R10121, EC 4.2.1.59). Catalysed by 3-hydroxyacyl-[acyl-carrier-protein] dehydratase: SERRSCBI_11210, SERRSCBI_18870.
9) Enoylpimeloyl-[acp] methyl ester => Pimeloyl-[acyl-carrier protein] methyl ester. Reaction R10122.
10) Pimeloyl-[acyl-carrier protein] methyl ester => Pimeloyl-[acyl-carrier protein]. Pimeloyl-[acyl-carrier protein] methyl ester + H2O <=> Pimeloyl-[acyl-carrier protein] + Methanol (R09725, EC 3.1.1.85). Catalysed by pimeloyl-[acyl-carrier protein] methyl ester esterase: SERRSCBI_22175.

Siroheme biosynthesis, glutamyl-tRNA => siroheme (module M00846, partly present):
1) L-Glutamyl-tRNA(Glu) => (S)-4-Amino-5-oxopentanoate. Reaction R04109 (hemA), as in step 2 of module M00121.
2) (S)-4-Amino-5-oxopentanoate => 5-Aminolevulinate. Reaction R02272.
3) 5-Aminolevulinate => Porphobilinogen. Reaction R00036 (SERRSCBI_01140), as in step 4 of module M00121.
4) Porphobilinogen => Hydroxymethylbilane. Reaction R00084 (hemC), as in step 5 of module M00121.
5) Hydroxymethylbilane => Uroporphyrinogen III. Reaction R03165 (hemD), as in step 6 of module M00121.
6) Uroporphyrinogen III => Precorrin 2. 2 S-Adenosyl-L-methionine + Uroporphyrinogen III <=> 2 S-Adenosyl-L-homocysteine + Precorrin 2 (R03194, EC 2.1.1.107). Catalysed by uroporphyrin-III C-methyltransferase / precorrin-2 dehydrogenase / sirohydrochlorin ferrochelatase: SERRSCBI_03685, cysG (SERRSCBI_22015); uroporphyrin-III C-methyltransferase: SERRSCBI_00775.
7) Precorrin 2 => Sirohydrochlorin. Precorrin 2 + NAD+ <=> Sirohydrochlorin + NADH + H+ (R03947, EC 1.3.1.76). Catalysed by uroporphyrin-III C-methyltransferase / precorrin-2 dehydrogenase / sirohydrochlorin ferrochelatase: SERRSCBI_03685, cysG.
8) Sirohydrochlorin => Siroheme. Siroheme + 2 H+ <=> Fe2+ + Sirohydrochlorin (R02864, EC 4.99.1.4). Catalysed by uroporphyrin-III C-methyltransferase / precorrin-2 dehydrogenase / sirohydrochlorin ferrochelatase: SERRSCBI_03685, cysG.

NAD biosynthesis, tryptophan => quinolinate => NAD (module M00912, partly present):
1) L-Tryptophan => L-Formylkynurenine. L-Tryptophan + Oxygen <=> L-Formylkynurenine (R00678, EC 1.13.11.11). Catalysed by tryptophan 2,3-dioxygenase: SERRSCBI_05160, SERRSCBI_14610.
2) L-Formylkynurenine => L-Kynurenine. L-Formylkynurenine + H2O <=> Formate + L-Kynurenine (R01959, EC 3.5.1.9). Catalysed by arylformamidase: SERRSCBI_11170, SERRSCBI_14925.
3) L-Kynurenine => 3-Hydroxy-L-kynurenine. Reaction R01960.
4) 3-Hydroxy-L-kynurenine => 3-Hydroxyanthranilate. Reaction R02668.
5) 3-Hydroxyanthranilate => 2-Amino-3-carboxymuconate semialdehyde. Reaction R02665.
6) 2-Amino-3-carboxymuconate semialdehyde => Quinolinate. Quinolinate + H2O <=> 2-Amino-3-carboxymuconate semialdehyde (R04293). Non-enzymatic.
7) Quinolinate => Nicotinate D-ribonucleotide. Reaction R03348 (SERRSCBI_03525), as in step 3 of module M00115.
8) Nicotinate D-ribonucleotide => Deamino-NAD+. Reaction R03005 (nadD), as in step 4 of module M00115.
9) Deamino-NAD+ => NAD+. Reaction R00257 (SERRSCBI_18265), as in step 5 of module M00115.

C1-unit interconversion, prokaryotes (module M00140, partly present):
1) Tetrahydrofolate => 5,10-Methylenetetrahydrofolate. 5,10-Methylenetetrahydrofolate + Glycine + H2O <=> Tetrahydrofolate + L-Serine (R00945, EC 2.1.2.1). Catalysed by glycine hydroxymethyltransferase: glyA (SERRSCBI_18205).
2) 5,10-Methylenetetrahydrofolate <=> 5,10-Methenyltetrahydrofolate. 5,10-Methylenetetrahydrofolate + NADP+ <=> 5,10-Methenyltetrahydrofolate + NADPH (R01220, EC 1.5.1.5). Catalysed by methylenetetrahydrofolate dehydrogenase (NADP+) / methenyltetrahydrofolate cyclohydrolase: SERRSCBI_05285.
3) 5,10-Methenyltetrahydrofolate <=> 10-Formyltetrahydrofolate. 5,10-Methenyltetrahydrofolate + H2O <=> 10-Formyltetrahydrofolate + H+ (R01655, EC 3.5.4.9). Catalysed by methylenetetrahydrofolate dehydrogenase (NADP+) / methenyltetrahydrofolate cyclohydrolase: SERRSCBI_05285.
4) 10-Formyltetrahydrofolate => Tetrahydrofolate. Reaction R00943.

Further reactions:
* Cob(II)yrinate a,c diamide => Adenosyl cobyrinate a,c diamide. 2 ATP + 2 Cob(II)yrinate a,c diamide + [Reduced NADPH---hemoprotein reductase] <=> 2 Triphosphate + 2 Adenosyl cobyrinate a,c diamide + [Oxidized NADPH---hemoprotein reductase] (R12184, EC 2.5.1.17). Catalysed by cob(I)alamin adenosyltransferase: SERRSCBI_12535.
* Coproporphyrin III => Fe-coproporphyrin III. Fe-coproporphyrin III + 2 H+ <=> Coproporphyrin III + Fe2+ (R11329, EC 4.99.1.9). Catalysed by protoporphyrin/coproporphyrin ferrochelatase: hemH.
* D-Fructose 6-phosphate => D-Mannose 6-phosphate. D-Mannose 6-phosphate <=> D-Fructose 6-phosphate (R00772, EC 5.3.1.8). Catalysed by mannose-6-phosphate isomerase: SERRSCBI_10770.
* Glycine => 5-Aminolevulinate. Succinyl-CoA + Glycine <=> 5-Aminolevulinate + CoA + CO2 (R00830, EC 2.3.1.37). Catalysed by 5-aminolevulinate synthase: SERRSCBI_08555.
* D-Glucose 1-phosphate => UDP-glucose. UTP + D-Glucose 1-phosphate <=> Diphosphate + UDP-glucose (R00289, EC 2.7.7.9). Catalysed by UTP--glucose-1-phosphate uridylyltransferase: SERRSCBI_07405, SERRSCBI_07410, SERRSCBI_07500, SERRSCBI_12780.
* UDP-glucose => UDP-glucuronate. UDP-glucose + H2O + 2 NAD+ <=> UDP-glucuronate + 2 NADH + 2 H+ (R00286, EC 1.1.1.22). Catalysed by UDPglucose 6-dehydrogenase: SERRSCBI_12775.
* Thiamin monophosphate => Thiamine. Thiamin monophosphate + H2O <=> Thiamine + Orthophosphate (R02135, EC 3.1.3.1). Catalysed by alkaline phosphatase: SERRSCBI_07155, SERRSCBI_20465.
* 8-Amino-7-(carboxyamino)nonanoate => Dethiobiotin. 8-Amino-7-(carboxyamino)nonanoate + ATP <=> Dethiobiotin + ADP + Orthophosphate (R12934, EC 6.3.3.3). Catalysed by dethiobiotin synthetase: bioD, SERRSCBI_10825.
* Chorismate => 4-Amino-4-deoxychorismate. Chorismate + L-Glutamine <=> 4-Amino-4-deoxychorismate + L-Glutamate (R01716, EC 2.6.1.85). Catalysed by para-aminobenzoate synthetase component II: SERRSCBI_21945; para-aminobenzoate synthetase component I: SERRSCBI_13305.
* 4-Amino-4-deoxychorismate => 4-Aminobenzoate. 4-Amino-4-deoxychorismate <=> 4-Aminobenzoate + Pyruvate (R05553, EC 4.1.3.38). Catalysed by 4-amino-4-deoxychorismate lyase: SERRSCBI_08980.
* Phylloquinone => Phylloquinol. Phylloquinone + NADH + H+ <=> Phylloquinol + NAD+ (R03816, EC 1.6.5.2). Catalysed by NAD(P)H dehydrogenase (quinone): SERRSCBI_04330, SERRSCBI_11550; NAD(P)H dehydrogenase (quinone): SERRSCBI_05395, SERRSCBI_08485.
* Heme => Heme O. Heme + H2O + trans,trans-Farnesyl diphosphate <=> Heme O + Diphosphate (R07411, EC 2.5.1.141). Catalysed by heme o synthase: SERRSCBI_04755.
* GTP => 7,8-Dihydroneopterin 3'-triphosphate. GTP + H2O <=> 7,8-Dihydroneopterin 3'-triphosphate + Formate (R00424, EC 3.5.4.16). Catalysed by GTP cyclohydrolase IA: folE; GTP cyclohydrolase IB: SERRSCBI_12350.
* 7,8-Dihydroneopterin 3'-triphosphate => 6-Pyruvoyltetrahydropterin. 7,8-Dihydroneopterin 3'-triphosphate <=> 6-Pyruvoyltetrahydropterin + Triphosphate (R04286, EC 4.2.3.12). Catalysed by 6-pyruvoyltetrahydropterin/6-carboxytetrahydropterin synthase: SERRSCBI_03660.
* 4-Methyl-5-(2-phosphooxyethyl)thiazole + 4-Amino-5-hydroxymethyl-2-methylpyrimidine diphosphate => Thiamin monophosphate. 4-Amino-5-hydroxymethyl-2-methylpyrimidine diphosphate + 4-Methyl-5-(2-phosphooxyethyl)thiazole <=> Diphosphate + Thiamin monophosphate (R03223, EC 2.5.1.3). Catalysed by thiamine-phosphate pyrophosphorylase: SERRSCBI_01305.
* Menaquinone => Menaquinol. Menaquinone + H+ + NADH <=> Menaquinol + NAD+ (R02964, EC 1.6.5.2). Catalysed by NAD(P)H dehydrogenase (quinone): SERRSCBI_04330, SERRSCBI_11550; NAD(P)H dehydrogenase (quinone): SERRSCBI_05395, SERRSCBI_08485.
* NAD+ => NADP+. ATP + NAD+ <=> ADP + NADP+ (R00104, EC 2.7.1.23). Catalysed by NAD+ kinase: ppnK (SERRSCBI_18430).
* Dihydrofolate <=> Folate. Dihydrofolate + NAD+ <=> Folate + NADH + H+ (R02235, EC 1.5.1.3). Catalysed by dihydrofolate reductase: folA.
* Folate => Tetrahydrofolate. Tetrahydrofolate + 2 NAD+ <=> Folate + 2 NADH + 2 H+ (R00937, EC 1.5.1.3). Catalysed by dihydrofolate reductase: folA.
* Tetrahydrofolate <=> THF-L-glutamate. ATP + Tetrahydrofolate + L-Glutamate <=> ADP + Orthophosphate + THF-L-glutamate (R00942, EC 6.3.2.17). Catalysed by dihydrofolate synthase / folylpolyglutamate synthase: SERRSCBI_16725.
* Folate => Tetrahydrofolate. Tetrahydrofolate + 2 NADP+ <=> Folate + 2 NADPH + 2 H+ (R00940, EC 1.5.1.3). Catalysed by dihydrofolate reductase: folA.
* Dihydrofolate <=> Folate. Dihydrofolate + NADP+ <=> Folate + NADPH + H+ (R02236, EC 1.5.1.3). Catalysed by dihydrofolate reductase: folA.
* UDP-glucuronate <=> UDP-D-galacturonate (R01385, EC 5.1.3.6). Catalysed by UDP-glucuronate 4-epimerase: SERRSCBI_12770.
* Thiamine => 5-(2-Hydroxyethyl)-4-methylthiazole + 4-Amino-5-hydroxymethyl-2-methylpyrimidine. Thiamine + H2O <=> 4-Amino-5-hydroxymethyl-2-methylpyrimidine + 5-(2-Hydroxyethyl)-4-methylthiazole + H+ (R02133, EC 3.5.99.2). Catalysed by thiaminase (transcriptional activator TenA): SERRSCBI_15340.
* 4-Amino-5-hydroxymethyl-2-methylpyrimidine => 4-Amino-2-methyl-5-(phosphooxymethyl)pyrimidine. ATP + 4-Amino-5-hydroxymethyl-2-methylpyrimidine <=> ADP + 4-Amino-2-methyl-5-(phosphooxymethyl)pyrimidine (R03471, EC 2.7.1.49). Catalysed by hydroxymethylpyrimidine/phosphomethylpyrimidine kinase: SERRSCBI_17910.
* 5-(2-Hydroxyethyl)-4-methylthiazole => 4-Methyl-5-(2-phosphooxyethyl)thiazole. ATP + 5-(2-Hydroxyethyl)-4-methylthiazole <=> ADP + 4-Methyl-5-(2-phosphooxyethyl)thiazole (R04448, EC 2.7.1.50). Catalysed by hydroxyethylthiazole kinase: SERRSCBI_17915.
* Enzyme N6-(dihydrolipoyl)lysine <=> Enzyme N6-(lipoyl)lysine. Enzyme N6-(dihydrolipoyl)lysine + NAD+ <=> Enzyme N6-(lipoyl)lysine + NADH + H+ (R07618, EC 1.8.1.4). Catalysed by dihydrolipoyl dehydrogenase: SERRSCBI_20005, SERRSCBI_22800.
* Pyridoxal <=> Pyridoxal phosphate. ATP + Pyridoxal <=> ADP + Pyridoxal phosphate (R00174, EC 2.7.1.35). Catalysed by pyridoxine kinase: SERRSCBI_10575, SERRSCBI_12060.
* L-Methionine => S-Adenosyl-L-methionine. Orthophosphate + Diphosphate + S-Adenosyl-L-methionine <=> ATP + L-Methionine + H2O (R00177, EC 2.5.1.6). Catalysed by S-adenosylmethionine synthetase: SERRSCBI_19850.
* Nicotinamide => Nicotinate. Nicotinamide + H2O <=> Nicotinate + Ammonia (R01268, EC 3.5.1.19). Catalysed by nicotinamidase/pyrazinamidase: SERRSCBI_12855.
* Nicotinate => Nicotinate D-ribonucleotide. Nicotinate D-ribonucleotide + Diphosphate + ADP + Orthophosphate <=> Nicotinate + 5-Phospho-alpha-D-ribose 1-diphosphate + ATP + H2O + H+ (R01724, EC 6.3.4.21). Catalysed by nicotinate phosphoribosyltransferase: SERRSCBI_08255.
* Cob(I)alamin => Cobamide coenzyme. ATP + Cob(I)alamin <=> Triphosphate + Cobamide coenzyme (R01492, EC 2.5.1.17). Catalysed by cob(I)alamin adenosyltransferase: SERRSCBI_12535.
* Pyridoxine <=> Pyridoxine phosphate. ATP + Pyridoxine <=> ADP + Pyridoxine phosphate (R01909, EC 2.7.1.35). Catalysed by pyridoxine kinase: SERRSCBI_10575, SERRSCBI_12060.
* L-Cysteine => [Enzyme]-S-sulfanylcysteine. [Enzyme]-cysteine + L-Cysteine <=> [Enzyme]-S-sulfanylcysteine + L-Alanine (R07460, EC 2.8.1.7). Catalysed by cysteine desulfurase: SERRSCBI_18160.
* Octanoic acid => [Lipoyl-carrier protein E2]-N6-octanoyl-L-lysine. ATP + Octanoic acid + Lipoyl-carrier protein E2 <=> [Lipoyl-carrier protein E2]-N6-octanoyl-L-lysine + AMP + Diphosphate (R12429, EC 6.3.1.20). Catalysed by lipoate---protein ligase: lplA (SERRSCBI_10275).
* 7,8-Dihydrobiopterin => Tetrahydrobiopterin. Tetrahydrobiopterin + NADP+ <=> 7,8-Dihydrobiopterin + NADPH + H+ (R11765, EC 1.5.1.3). Catalysed by dihydrofolate reductase: folA.
* THF-polyglutamate <=> THF-polyglutamate. ATP + THF-polyglutamate(n) + L-Glutamate <=> ADP + Orthophosphate + THF-polyglutamate(n+1) (R04241, EC 6.3.2.17). Catalysed by dihydrofolate synthase / folylpolyglutamate synthase: SERRSCBI_16725.

Modules complete in this genome:
* Riboflavin biosynthesis, plants and bacteria, GTP => riboflavin/FMN/FAD (M00125)
* Tetrahydrofolate biosynthesis, GTP => THF (M00126)
* Thiamine biosynthesis, prokaryotes, AIR (+ DXP/tyrosine) => TMP/TPP (M00127)
* Adenine ribonucleotide biosynthesis, IMP => ADP,ATP (M00049)
* De novo pyrimidine biosynthesis, glutamine (+ PRPP) => UMP (M00051)
* Pyrimidine ribonucleotide biosynthesis, UMP => UDP/UTP,CDP/CTP (M00052)
* NAD biosynthesis, aspartate => quinolinate => NAD (M00115)
* Ubiquinone biosynthesis, prokaryotes, chorismate (+ polyprenyl-PP) => ubiquinol (M00117)
* Glutathione biosynthesis, glutamate => glutathione (M00118)
* Pantothenate biosynthesis, valine/L-aspartate => pantothenate (M00119)
* Coenzyme A biosynthesis, pantothenate => CoA (M00120)
* Biotin biosynthesis, pimeloyl-ACP/CoA => biotin (M00123)
* Pyridoxal phosphate biosynthesis, erythrose-4P => pyridoxal-P (M00124)
* Lipoic acid biosynthesis, plants and bacteria, octanoyl-ACP => dihydrolipoyl-E2/H (M00881)
* Molybdenum cofactor biosynthesis, GTP => molybdenum cofactor (M00880)
